Bile acid metabolism in Escherichia coli O157 H7 str H093800014
Subsystem of AGORA2 Escherichia coli O157 H7 str H093800014, a genome-scale metabolic model of Escherichia coli O157 H7 str H093800014, version 2.01. It holds 3 reactions.

1. 7-alpha-hydroxysteroid dehydrogenase
   Cholate + NAD+ ⇌ 3alpha,12alpha-Dihydroxy-7-oxo-5beta-cholanate + H+ + NADH  (cytosol)

2. 7-alpha hydroxysteroid dehydrogenase, NAD+ dependent, cholate specific, periplasmatic
   Cholate [periplasm] + NAD+ [cytosol] ⇌ 3alpha,12alpha-Dihydroxy-7-oxo-5beta-cholanate [periplasm] + H+ [cytosol] + NADH [cytosol]

3. 7-alpha hydroxysteroid dehydrogenase, NAD+ dependent, chenodeoxycholate specific, periplasmatic
   chenodeoxycholate [periplasm] + NAD+ [cytosol] ⇌ 7-Dehydrochenodeoxycholate [periplasm] + H+ [cytosol] + NADH [cytosol]